KBase model GCF_000013625.1: Phenylalanine, tyrosine and tryptophan biosynthesis
Organism: Janthinobacterium sp. Marseille
19 reactions and 16 genes.
The model file names no subsystems; reactions are grouped by the subsystem or pathway that their identifiers have in BiGG, VMH, KEGG or MetaCyc, so a group may be only a fragment of its pathway.

1. ATP:shikimate 3-phosphotransferase, EC 2.7.1.71
   ATP + Shikimate <=> ADP + H+ + 3-phosphoshikimate  (cytosol)
   Genes: MMA_RS17395

2. Phosphoenolpyruvate:3-phosphoshikimate 5-O-(1-carboxyvinyl)-transferase, EC 2.5.1.19
   Phosphoenolpyruvate + 3-phosphoshikimate <=> Phosphate + 5-O--1-Carboxyvinyl-3-phosphoshikimate  (cytosol)
   Genes: MMA_RS13855

3. 5-O-(1-Carboxyvinyl)-3-phosphoshikimate phosphate-lyase (chorismate-forming), EC 4.2.3.5
   5-O--1-Carboxyvinyl-3-phosphoshikimate => Phosphate + Chorismate  (cytosol)
   Genes: MMA_RS11235

4. Chorismate pyruvate-lyase (amino-accepting), EC 4.1.3.27
   L-Glutamine + Chorismate => Pyruvate + L-Glutamate + H+ + Anthranilate  (cytosol)
   Genes: MMA_RS01210 and MMA_RS01215

5. N-(5-Phospho-D-ribosyl)anthranilate:pyrophosphate phosphoribosyl-transferase, EC 2.4.2.18
   Anthranilate + PRPP => PPi + H+ + N-5-phosphoribosyl-anthranilate  (cytosol)
   Genes: MMA_RS01205

6. N-(5-Phospho-beta-D-ribosyl)anthranilate ketol-isomerase, EC 5.3.1.24
   N-5-phosphoribosyl-anthranilate <=> 1-(2-carboxyphenylamino)-1-deoxyribulose 5-phosphate  (cytosol)
   Genes: MMA_RS11190

7. 1-(2-Carboxyphenylamino)-1-deoxy-D-ribulose-5-phosphate carboxy-lyase(cyclizing), EC 4.1.1.48
   H+ + 1-(2-carboxyphenylamino)-1-deoxyribulose 5-phosphate => H2O + CO2 + Indoleglycerol phosphate  (cytosol)
   Genes: MMA_RS01200

8. (1S,2R)-1-C-(indol-3-yl)glycerol 3-phosphate D-glyceraldehyde-3-phosphate-lyase, EC 4.1.2.8, 4.2.1.20
   Indoleglycerol phosphate <=> Glyceraldehyde3-phosphate + indol  (cytosol)
   Genes: MMA_RS11185 and MMA_RS11180

9. L-serine hydro-lyase (adding indole; L-tryptophan-forming), EC 4.2.1.122, 4.2.1.20
   L-Serine + indol => H2O + L-Tryptophan  (cytosol)
   Genes: MMA_RS11185 and MMA_RS11180

10. chorismate pyruvate-lyase (amino-accepting; anthranilate-forming), EC 4.1.3.27
   NH3 + Chorismate => H2O + Pyruvate + H+ + Anthranilate  (cytosol)
   Genes: MMA_RS01210 and MMA_RS01215

11. Chorismate pyruvatemutase, EC 5.4.99.5
   Chorismate => Prephenate  (cytosol)

12. Prephenate:NAD+ oxidoreductase(decarboxylating), EC 1.3.1.12
   NAD + Prephenate => NADH + CO2 + p-hydroxyphenylpyruvate  (cytosol)
   Genes: MMA_RS13860

13. Prephenate:NADP+ oxidoreductase(decarboxylating), EC 1.3.1.13
   NADP + Prephenate => NADPH + CO2 + p-hydroxyphenylpyruvate  (cytosol)
   Genes: MMA_RS13860

14. prephenate hydro-lyase (decarboxylating; phenylpyruvate-forming), EC 4.2.1.51, 4.2.1.91
   H+ + Prephenate => H2O + CO2 + Phenylpyruvate  (cytosol)
   Genes: MMA_RS13870

15. L-arogenate:2-oxoglutarate aminotransferase, EC 2.6.1.57, 2.6.1.78
   Oxaloacetate + Pretyrosine <=> L-Aspartate + Prephenate  (cytosol)
   Genes: MMA_RS13865

16. Shikimate:NADP+ 3-oxidoreductase, EC 1.1.1.25, 1.1.1.282
   NADP + Shikimate <=> NADPH + H+ + 3-Dehydroshikimate  (cytosol)
   Genes: MMA_RS15355

17. Phosphoenolpyruvate:D-erythrose-4-phosphate C-(1-carboxyvinyl)transferase (phosphate hydrolysing, 2-carboxy-2-oxoethyl-forming), EC 2.5.1.54, 4.1.2.15
   H2O + Phosphoenolpyruvate + D-Erythrose4-phosphate => Phosphate + DAHP  (cytosol)
   Genes: MMA_RS04345

18. 2-Dehydro-3-deoxy-D-arabino-heptonate 7-phosphate phosphate-lyase (cyclyzing), EC 4.2.3.4
   DAHP => Phosphate + 5-Dehydroquinate  (cytosol)
   Genes: MMA_RS17395

19. 3-Dehydroquinate hydro-lyase, EC 4.2.1.10
   5-Dehydroquinate => H2O + 3-Dehydroshikimate  (cytosol)
   Genes: MMA_RS15395